AGORA2 Streptococcus agalactiae FSL S3 001: Tetrahydrobiopterin metabolism
Organism: Streptococcus agalactiae FSL S3 001
4 reactions and 4 genes.

1. GTP Cyclohydrolase I, EC 3.5.4.16
   GTP + H2O → 7,8-dihydroneopterin 3-triphosphate(4-) + Formate + H+  (cytosol)
   Genes: 1154805.3.1988_1.peg

2. Tetrahydrobiopterin-4A-Carbinolamine Dehydratase
   4a-hydroxytetrahydrobiopterin → 6,7-dihydrobiopterin + H2O  (cytosol)
   Genes: WP_000403414.1

3. 6, 7-Dihydropteridine Reductase, EC 1.5.1.34
   6,7-dihydrobiopterin + H+ + NADH → NAD+ + 5,6,7,8-tetrahydrobiopterin  (cytosol)
   Genes: SAG0047_RS116165 or SAG0047_RS117255

4. NADPH:6, 7-Dihydropteridine Oxidoreductase Ec:1.5.1.34
   6,7-dihydrobiopterin + H+ + NADPH → NADP+ + 5,6,7,8-tetrahydrobiopterin  (cytosol)
   Genes: SAG0047_RS116165 or SAG0047_RS117255

Genes: SAG0047_RS116165, SAG0047_RS117255, 1154805.3.1988_1.peg, WP_000403414.1